Starch and sucrose metabolism in Streptococcus pneumoniae SP6 BS73
Subsystem of AGORA2 Streptococcus pneumoniae SP6 BS73, a genome-scale metabolic model of Streptococcus pneumoniae SP6 BS73, version 2.01. It holds 16 reactions and 7 genes.

- Maltose + maltotriose -> D-glucose + Maltotetraose in the cytosol. Amylomaltase (maltotriose) (EC 2.4.1.25), encoded by CGSSP6BS73_RS22495. MetaNetX MNXR94163.
- H2O + alpha-Methyl-D-glucoside <-> D-glucose + methanol in the cytosol. beta-glucosidase (methyl-alpha-D-glucoside) (EC 3.2.1.21), encoded by CGSSP6BS73_RS14655 or CGSSP6BS73_RS21555. MetaNetX MNXR94312.
- H2O + beta-Methylglucoside <-> D-glucose + methanol in the cytosol. beta-glucosidase (EC 3.2.1.21), encoded by CGSSP6BS73_RS14655 or CGSSP6BS73_RS21555. MetaNetX MNXR94313.
- Maltose + Maltotetraose -> D-glucose + maltopentaose in the cytosol. Amylomaltase (maltotetraose) (EC 2.4.1.25), encoded by CGSSP6BS73_RS22495. MetaNetX MNXR94164.
- Maltose + maltopentaose -> D-glucose + Maltohexaose in the cytosol. Amylomaltase (maltopentaose) (EC 2.4.1.25), encoded by CGSSP6BS73_RS22495. MetaNetX MNXR94165.
- Maltose + Maltohexaose -> D-glucose + maltoheptaose in the cytosol. Amylomaltase (maltohexaose) (EC 2.4.1.25), encoded by CGSSP6BS73_RS22495. MetaNetX MNXR94166.
- glycogen, structure 2 (glycogenin-1,6-{7[1,4-Glc], 4[1,4-Glc]}) + 8 H2O -> 8 D-glucose + glycogen, structure 4 (glycogenin-1,6-{2[1,4-Glc], [1,4-Glc]}) in the extracellular space. Alpha-Amylase, Extracellular (Glygn2 -> Glygn4), no gene assigned. MetaNetX MNXR95833.
- glycogen, structure 4 (glycogenin-1,6-{2[1,4-Glc], [1,4-Glc]}) + H2O -> D-glucose + glycogen, structure 5 (glycogenin-2[1,4-Glc]) in the extracellular space. Oligo-1, 6-Glucosidase (Glygn4 -> Glygn5), Extracellular, no gene assigned. MetaNetX MNXR102083.
- glycogen, structure 5 (glycogenin-2[1,4-Glc]) + H2O -> Tyr-194 of apo-glycogenin protein (primer for glycogen synthesis) + Maltose in the extracellular space. Glucoamylase, Extracellular (Glygn5 -> Malt), no gene assigned. MetaNetX MNXR100033.
- cellobiose + H2O -> 2 D-glucose in the cytosol. 1,4-beta-D-Glucan glucohydrolase (EC 3.2.1.21), encoded by CGSSP6BS73_RS14655 or CGSSP6BS73_RS21555. MetaNetX MNXR6106.
- H2O + Sucrose 6-phosphate -> D-Fructose + D-Glucose 6-phosphate in the cytosol. beta-fructofuranosidase (EC 3.2.1.26), no gene assigned. MetaNetX MNXR82862.
- ADP alpha-D-glucoside(2-) -> ADP + Glycogen + H+ in the cytosol. glycogen synthase (ADPGlc) (EC 2.4.1.21), encoded by CGSSP6BS73_RS19545. MetaNetX MNXR80378.
- H2O + Maltose -> 2 D-glucose in the cytosol. Alpha-Glucosidase (EC 3.2.1.20), encoded by CGSSP6BS73_RS14950. KEGG R00028; MetaNetX MNXR101350.
- H2O + Maltose 6-phosphate -> D-Glucose 6-phosphate + D-glucose in the cytosol. maltose-6-phosphate hydrolase (EC 3.2.1.122), no gene assigned. MetaNetX MNXR93691.
- Acetyl-CoA + Maltose <-> Acetyl-maltose + CoA in the cytosol. maltose O-acetyltransferase (EC 2.3.1.79), encoded by CGSSP6BS73_RS20615. MetaNetX MNXR3392.
- H2O + alpha,alpha-Trehalose 6-phosphate -> D-Glucose 6-phosphate + D-glucose in the cytosol. trehalose-6-phosphate hydrolase (EC 3.2.1.93), encoded by CGSSP6BS73_RS21475. MetaNetX MNXR93690.

Genes: CGSSP6BS73_RS22495, CGSSP6BS73_RS14655, CGSSP6BS73_RS21555, CGSSP6BS73_RS19545, CGSSP6BS73_RS14950, CGSSP6BS73_RS20615, CGSSP6BS73_RS21475